One subsystem of GCA_001314995.1 (dienerlab/2026_strain_course), a genome-scale metabolic model of an organism or community that the file does not name: 26 reactions and 6 genes.

1. (S)-malate:NAD+ oxidoreductase, EC 1.1.1.37
   NAD + L-Malate <=> H+ + NADH + Oxaloacetate  (cytosol)
   Genes: CP012938_1_3951
   KEGG R00342; MetaNetX MNXR101439

2. acetyl-CoA:oxaloacetate C-acetyltransferase (thioester-hydrolysing), EC 2.3.3.3, 2.3.3.16, 2.3.3.1
   H2O + Acetyl-CoA + Oxaloacetate => H+ + CoA + Citrate  (cytosol)
   KEGG R00351; MetaNetX MNXR96920

3. citrate hydroxymutase, EC 4.2.1.3
   Citrate <=> Isocitrate  (cytosol)
   Genes: CP012938_1_2080
   KEGG R01324; MetaNetX MNXR95384

4. Isocitrate:NADP+ oxidoreductase (decarboxylating), EC 1.1.1.42
   NADP + Isocitrate => CO2 + NADPH + 2-Oxoglutarate  (cytosol)
   Genes: CP012938_1_2079
   KEGG R00267; MetaNetX MNXR100781

5. menaquinone biosynthesis protein-related, EC 2.2.1.9
   H+ + 2-Oxoglutarate + Isochorismate => CO2 + Pyruvate + SHCHC  (cytosol)

6. Isocitrate:NADP+ oxidoreductase (decarboxylating), EC 1.1.1.42
   NADP + Isocitrate <=> H+ + NADPH + Oxalosuccinate  (cytosol)
   Genes: CP012938_1_2079
   KEGG R01899; MetaNetX MNXR105340

7. oxalosuccinate carboxy-lyase (2-oxoglutarate-forming), EC 1.1.1.42
   H+ + Oxalosuccinate => CO2 + 2-Oxoglutarate  (cytosol)
   Genes: CP012938_1_2079
   KEGG R00268; MetaNetX MNXR105305

8. Isocitrate:NADP+ oxidoreductase, EC 1.1.1.42
   NADP + D-threo-Isocitric acid <=> H+ + NADPH + Oxalosuccinate  (cytosol)
   Genes: CP012938_1_2079

9. Isocitrate:NADP+ oxidoreductase, EC 1.1.1.42
   NADP + D-erythro-Isocitric acid <=> H+ + NADPH + Oxalosuccinate  (cytosol)
   Genes: CP012938_1_2079

10. isocitrate hydro-lyase (cis-aconitate-forming), EC 4.2.1.3
   Isocitrate <=> H2O + cis-Aconitate  (cytosol)
   Genes: CP012938_1_2080
   KEGG R01900; MetaNetX MNXR95387

11. citrate hydro-lyase (cis-aconitate-forming), EC 4.2.1.3
   Citrate <=> H2O + cis-Aconitate  (cytosol)
   Genes: CP012938_1_2080
   KEGG R01325; MetaNetX MNXR95386

12. isocitrate hydro-lyase (cis-aconitate-forming), EC 4.2.1.3
   D-threo-Isocitric acid <=> H2O + cis-Aconitate  (cytosol)
   Genes: CP012938_1_2080

13. isocitrate hydro-lyase (cis-aconitate-forming), EC 4.2.1.3
   D-erythro-Isocitric acid <=> H2O + cis-Aconitate  (cytosol)
   Genes: CP012938_1_2080

14. citrate hydroxymutase, EC 4.2.1.3
   Citrate <=> D-threo-Isocitric acid  (cytosol)
   Genes: CP012938_1_2080

15. Isocitrate:NADP+ oxidoreductase (decarboxylating), EC 1.1.1.42
   NADP + D-threo-Isocitric acid => CO2 + NADPH + 2-Oxoglutarate  (cytosol)
   Genes: CP012938_1_2079

16. citrate hydroxymutase, EC 4.2.1.3
   Citrate <=> D-erythro-Isocitric acid  (cytosol)
   Genes: CP012938_1_2080

17. Isocitrate:NADP+ oxidoreductase (decarboxylating), EC 1.1.1.42
   NADP + D-erythro-Isocitric acid => CO2 + NADPH + 2-Oxoglutarate  (cytosol)
   Genes: CP012938_1_2079

18. (S)-malate hydro-lyase (fumarate-forming), EC 4.2.1.2
   L-Malate <=> H2O + Fumarate  (cytosol)
   Genes: CP012938_1_2285 or CP012938_1_2768
   KEGG R01082; MetaNetX MNXR99705

19. fumarate reductase, EC 1.3.5.1
   Fumarate + Menaquinol 8 => Succinate + Menaquinone 8  (cytosol)
   Genes: CP012938_1_3209

20. fumarate reductase complex (i.e. FRD, involved in anaerobic respiration, repressed in aerobic respiration), EC 1.3.5.1
   Succinate + Ubiquinone-8 => Fumarate + Ubiquinol-8  (cytosol)
   Genes: CP012938_1_3209

21. fumarate reductase, EC 1.3.5.1
   Fumarate + 2-Demethylmenaquinol 8 => Succinate + 2-Demethylmenaquinone 8  (cytosol)
   Genes: CP012938_1_3209

22. Succinic dehydrogenase, EC 1.3.5.1
   Succinate + Ubiquinone-6 => Fumarate + Ubiquinol-6  (cytosol)
   Genes: CP012938_1_3209

23. fumarate reductase, EC 1.3.5.1
   Fumarate + Menaquinol6 => Succinate + Menaquinone6  (cytosol)
   Genes: CP012938_1_3209

24. succinate dehydrogenase (menaquinol 7:0 proton), EC 1.3.5.1
   Fumarate [cytosol] + mql7 [extracellular space] <=> Succinate [cytosol] + Menaquinone 7 [extracellular space]
   Genes: CP012938_1_3209

25. succinate dehydrogenase (methylmenaquinol 7: 0proton), EC 1.3.5.1
   Fumarate [cytosol] + methymenaquinol 7 [extracellular space] => Succinate [cytosol] + methylmenaquinone 7 [extracellular space]
   Genes: CP012938_1_3209

26. 3-(3,5-Diiodo-4-hydroxyphenyl)lactate:NAD+ oxidoreductase, EC 1.1.1.37
   NAD + 3-(3,5-Diiodo-4-hydroxyphenyl)lactate <=> H+ + NADH + 3,5-Diiodo-4-hydroxyphenylpyruvate  (cytosol)
   Genes: CP012938_1_3951
   KEGG R03431; MetaNetX MNXR108165

Subsystem: TCA cycle IV (2-oxoglutarate decarboxylase)